# Efferocytosis - Burkholderia sp. MS455
KEGG pathway buv04148
Organism: Burkholderia sp. MS455 (Prokaryotes > Bacteria > Betaproteobacteria > Burkholderia)
Derived from the reference map by orthology, which does not show that the pathway is active here.
Only part of this genome's gene assignments is listed here.
Class: Cellular Processes > Transport and catabolism

[Genes]
  FPJ27_09345: ornithine decarboxylase [K01581; EC 4.1.1.17]
